Tyrosine metabolism in Dialister succinatiphilus YIT 11850
Subsystem of AGORA 1.03 Dialister succinatiphilus YIT 11850, a genome-scale metabolic model of Dialister succinatiphilus YIT 11850. It holds 5 reactions and 4 genes.

reaction | equation | compartment | EC | gene rule | PMID
34DHOXPEGOX: 3, 4-Dihydroxyphenylethyleneglycol:NAD+ Oxidoreductase | 3,4-Dihydroxymandelaldehyde + H+ + NADH ⇌ 3,4-Dihydroxyphenylethyleneglycol + NAD+ | cytosol | 1.1.1.1 | g.27482.CDS.1285 | -
L_AROND: Arogenate dehydrogenase (NAD+) | L-Arogenate + NAD+ ⇌ CO2 + NADH + L-tyrosine | cytosol | - | 742743.3.peg.989 | -
TYRTA: Tyrosine Transaminase | 2-Oxoglutarate + L-tyrosine ⇌ 3-(4-hydroxyphenyl)pyruvate + L-glutamate(1-) | cytosol | 2.6.1.1, 2.6.1.5, 2.6.1.57 | 742743.3.peg.1672 | -
PPND: prephenate dehydrogenase | NAD+ + Prephenate → 3-(4-hydroxyphenyl)pyruvate + CO2 + NADH | cytosol | 1.3.1.12 | 742743.3.peg.989 | -
PPND2: PrephenateNADP+ oxidoreductase(decarboxylating) | NADP+ + Prephenate → 3-(4-hydroxyphenyl)pyruvate + CO2 + NADPH | cytosol | 1.3.1.13 | g.27482.CDS.86 | -